Exchange/demand reaction in Bacillus thuringiensis serovar thuringiensis str IS5056
Subsystem of AGORA2 Bacillus thuringiensis serovar thuringiensis str IS5056, a genome-scale metabolic model of Bacillus thuringiensis serovar thuringiensis str IS5056, version 2.01. It holds 183 reactions and 126 genes.

reaction | equation | compartment | EC | gene rule | PMID
Demand for ATP, Cytosolic | ATP + H2O → ADP + H+ + phosphate | cytosol | - | - | -
DNA replication | → DNA replication | cytosol | - | H175_RS17945 and H175_RS01685 and H175_RS19320 and H175_RS00005 and (H175_RS29680 or H175_RS33505 or H175_RS11690 or H175_RS18535 or H175_RS31355 or H175_RS33375 or H175_RS07570) and (H175_RS27800 or H175_RS10825) and (H175_RS25125 or H175_RS23130) and H175_RS20490 and H175_RS21845 and H175_RS00165 and H175_RS00025 and H175_RS01680 and H175_RS00110 and unknown gene and H175_RS20485 and H175_RS00030 and H175_RS17940 and H175_RS19500 and (H175_RS31625 or H175_RS21700) and H175_RS23255 and (H175_RS00010 or H175_RS31855 or H175_RS13635) and unknown gene and H175_RS19395 | -
Protein biosynthesis | → Protein biosynthesis | cytosol | - | H175_RS22160 and H175_RS23105 and H175_RS23510 and (H175_RS23115 or H175_RS11735) and H175_RS01760 and H175_RS00505 and (H175_RS27240 or H175_RS10855) and H175_RS19785 and H175_RS27070 and H175_RS00635 and H175_RS00405 and H175_RS00650 and (H175_RS10900 or H175_RS22230) and H175_RS22420 and (H175_RS05970 or H175_RS16590) and H175_RS00200 and H175_RS01750 and H175_RS23030 and H175_RS23035 and H175_RS00660 and H175_RS00555 and H175_RS00675 and H175_RS27805 and H175_RS00580 and H175_RS00730 and H175_RS23040 and H175_RS00335 and H175_RS00640 and H175_RS19490 and H175_RS27795 and H175_RS00770 and H175_RS00685 and (H175_RS33815 or H175_RS21940 or H175_RS21565) and H175_RS01755 and H175_RS00655 and (H175_RS19645 or H175_RS10870) and unknown gene and H175_RS00695 and H175_RS00605 and H175_RS00550 and unknown gene and H175_RS27780 and H175_RS22495 and H175_RS00625 and H175_RS21840 and H175_RS00665 and H175_RS22430 and H175_RS23940 and unknown gene and H175_RS00630 and H175_RS22235 and H175_RS19290 and H175_RS00600 and H175_RS00075 and H175_RS00670 and H175_RS00680 and H175_RS00725 and H175_RS00700 and H175_RS00615 and H175_RS19355 and H175_RS00620 and H175_RS00610 and (H175_RS23525 or H175_RS25865) and H175_RS00495 and H175_RS00645 and H175_RS00745 and H175_RS19445 and H175_RS27875 and H175_RS00735 and H175_RS00775 and H175_RS00545 and H175_RS23100 and H175_RS00690 and H175_RS00585 and (H175_RS19375 or H175_RS28565) and H175_RS19195 and H175_RS21775 | -
RNA transcription | → RNA transcription | cytosol | - | H175_RS19400 and H175_RS00740 and H175_RS07700 and H175_RS21695 and H175_RS00570 and H175_RS27745 and H175_RS00565 and unknown gene and H175_RS19360 and H175_RS27870 and H175_RS27740 and H175_RS19235 and unknown gene | -
Boundary reactions, cytosol, leaves the system: 4-Hydroxy-benzyl alcohol; 5-deoxyribose; 5-Methylthio-D-ribose; S-Adenosyl-4-methylthio-2-oxobutanoate; Hydroquinone; Sodium; Biotin; 5-Deoxyadenosine; teichuronic acid (GlcA + GalNac, 45 repeating unit); [ThiS protein].
Boundary reactions, cytosol, both ways: 4,5-dihydroxy-2,3-pentanedione; Produced biomass; Peptidoglycan polymer (n-1 subunits); Sulfur; Thiocarboxy-[ThiS protein].
Boundary reactions, extracellular space, both ways: 1,2-Diacyl-sn-glycerol (dioctadecanoyl, n-C18:0); 2-Hydroxyphenylacetate; (3,4-dihydroxyphenyl)acetate; 3-Hydroxyphenylacetate; 4-Aminobutanoate; 5-Aminosalicylic Acid (Mesalamine); 5-Fluorouracil; 5-Methylthioadenosine; 7-Aminoclonazepam; L-cysteate(1-); Tyr-194 of apo-glycogenin protein (primer for glycogen synthesis); Acetate; N-Acetyl-5-Aminosalicylic Acid; Acetoacetate; Acetaldehyde; N-acetyl-D-glucosamine; N-Acetylisoniazid; (R)-Acetoin; Adenosylcobalamin; D-alanine; L-alanine; L-alanyl-L-aspartate; L-alanyl-L-glutamine; L-alanyl-L-glutamate; L-alanylglycine; L-alanyl-L-histidine; L-alanyl-L-leucine; L-alanyl-L-threonine; 7-Amino Nitrozepam; Arbutin; L-arginine; Arsenobetaine; arsenite; arsenate; L-aspartate; (R)-3-hydroxybutyrate; Biotin; Butyrate; butanesulfonate; benzoate; Benzamide; calcium(2+); Cadmium; cellobiose; L-cysteinylglycine; Chloramphenicol; Choline; Citrate; Chloride; Carbon dioxide; Co2+; crotonobetaine; Cu2+; L-cysteine; Clonazepam; Dextrin; Gemcitabine; 2,2-Difluorodeoxyuridine; 2-deoxy-D-ribose; ethanesulfonate; Ethanol; 5-Fluorocytosine; Fe2+; Fe3+; Ferrichrome; Folate; Formate; D-Fructose; galactitol; D-Glucosamine; gamma-butyrobetaine; D-glucose; D-gluconate; L-glutamine; L-glutamate; Glycine; Glycyl-L-asparagine; Glycyl-L-aspartate; glycine betaine; Glycerol; Glycerol 3-phosphate; Gly-Cys; Glycyl-L-glutamine; Glycyl-L-glutamate; glycogen, structure 2 (glycogenin-1,6-{7[1,4-Glc], 4[1,4-Glc]}); glycogen, structure 4 (glycogenin-1,6-{2[1,4-Glc], [1,4-Glc]}); glycogen, structure 5 (glycogenin-2[1,4-Glc]); Glycylleucine; Glycyl-L-methionine; Glycylphenylalanine; Glycylproline; Glycyl-L-tyrosine; proton; Water; Hydrogen sulfide; hexanesulfonate; Hg2+; Hypoxanthine; L-isoleucine; Isethionic acid; Isoniazid; potassium; L-lactate; L-leucine; L-lysine; Maltose; Maltohexaose; maltotriose; D-Mannose; methanol; D-Methionine; L-methionine; L-methionyl-L-alanine; L-methionine-R-sulfoxide; L-Methionine Sulfoxide; magnesium; Mn2+; D-Mannitol; Molybdate; 3-(n-Morpholino)Propanesulfonic Acid; Menaquinone 8; methanesulfonate; Sodium; Nicotinate; Nitrosochloramphenicol; Ammonium; NMN; Nitrite; Nitrate; Nitrazepam, Benzalin, Neozepam; O2; Ornithine; oxalate(2-); Lead; Protoheme; hydrogenphosphate; Pimelate; (R)-Pantothenate; Diphosphate; L-proline; Putrescine; R406; R788 (Fostamatinib); D-ribose; Riboflavin; Salicin; D-glucitol; D-serine; L-serine; sulfate.
Boundary reactions, extracellular space, both ways: Spermidine; starch, structure 1 (1,6-{7[1,4-Glc], 4[1,4-Glc]}); starch, structure 2 (1,6-{2[1,4-Glc], [1,4-Glc]}); Succinate; Sucrose; sulfoacetate; Taurine; Thiamin; Trehalose; thiosulfate(2-); uracil; L-valine; Xanthine; Zinc.

Genes: H175_RS17945, H175_RS01685, H175_RS19320, H175_RS00005, H175_RS29680, H175_RS33505, H175_RS11690, H175_RS18535, H175_RS31355, H175_RS33375, H175_RS07570, H175_RS27800, H175_RS10825, H175_RS25125, H175_RS23130, H175_RS20490, H175_RS21845, H175_RS00165, H175_RS00025, H175_RS01680, H175_RS00110, H175_RS20485, H175_RS00030, H175_RS17940, H175_RS19500, H175_RS31625, H175_RS21700, H175_RS23255, H175_RS00010, H175_RS31855, H175_RS13635, H175_RS19395, H175_RS22160, H175_RS23105, H175_RS23510, H175_RS23115, H175_RS11735, H175_RS01760, H175_RS00505, H175_RS27240, H175_RS10855, H175_RS19785, H175_RS27070, H175_RS00635, H175_RS00405, H175_RS00650, H175_RS10900, H175_RS22230, H175_RS22420, H175_RS05970, H175_RS16590, H175_RS00200, H175_RS01750, H175_RS23030, H175_RS23035, H175_RS00660, H175_RS00555, H175_RS00675, H175_RS27805, H175_RS00580, H175_RS00730, H175_RS23040, H175_RS00335, H175_RS00640, H175_RS19490, H175_RS27795, H175_RS00770, H175_RS00685, H175_RS33815, H175_RS21940, H175_RS21565, H175_RS01755, H175_RS00655, H175_RS19645, H175_RS10870, H175_RS00695, H175_RS00605, H175_RS00550, H175_RS27780, H175_RS22495, H175_RS00625, H175_RS21840, H175_RS00665, H175_RS22430, H175_RS23940, H175_RS00630, H175_RS22235, H175_RS19290, H175_RS00600, H175_RS00075, H175_RS00670, H175_RS00680, H175_RS00725, H175_RS00700, H175_RS00615, H175_RS19355, H175_RS00620, H175_RS00610, H175_RS23525, H175_RS25865, H175_RS00495, H175_RS00645, H175_RS00745, H175_RS19445, H175_RS27875, H175_RS00735, H175_RS00775, H175_RS00545, H175_RS23100, H175_RS00690, H175_RS00585, H175_RS19375, H175_RS28565, H175_RS19195, H175_RS21775, H175_RS19400, H175_RS00740, H175_RS07700, H175_RS21695, H175_RS00570, H175_RS27745, H175_RS00565, H175_RS19360, H175_RS27870, H175_RS27740, H175_RS19235